One subsystem of C_symbiosum (DriesClose/Validation-PaRMMoSaHN), a genome-scale metabolic model of an organism or community that the file does not name: 28 reactions and 14 genes.

reaction | equation | compartment | EC | gene rule | PMID
(S)-3-Hydroxybutanoyl-CoA:NAD+ oxidoreductase | NAD + (S)-3-Hydroxybutyryl-CoA <-> H+ + NADH + Acetoacetyl-CoA | cytosol | 1.1.1.35 | NOEMGP_10635 or NOEMGP_14205 or NOEMGP_15045 | -
Acetyl-CoA:acetyl-CoA C-acetyltransferase | 2 Acetyl-CoA <-> CoA + Acetoacetyl-CoA | cytosol | 2.3.1.16, 2.3.1.9 | NOEMGP_10645 or NOEMGP_14215 or NOEMGP_15040 | -
(S)-3-Hydroxybutanoyl-CoA hydro-lyase | (S)-3-Hydroxybutyryl-CoA <-> H2O + Crotonyl-CoA | cytosol | 4.2.1.55 | NOEMGP_10640 or NOEMGP_10675 or NOEMGP_14210 or NOEMGP_15035 | -
(3R)-3-Hydroxybutanoyl-CoA hydro-lyase | (R)-3-Hydroxybutanoyl-CoA <-> H2O + Crotonyl-CoA | cytosol | 4.2.1.55 | NOEMGP_10640 or NOEMGP_10675 or NOEMGP_14210 or NOEMGP_15035 | -
rxn03874 | H2O + H+ + Crotonyl-CoA <-> 3-Hydroxybutanoyl-CoA | cytosol | 4.2.1.55 | NOEMGP_10640 or NOEMGP_10675 or NOEMGP_14210 or NOEMGP_15035 | -
Butyryl-CoA dehydrogenase (Etf complex) | 2 NADH + Crotonyl-CoA + 2 Oxidizedferredoxin -> 2 NAD + Butyryl-CoA + 2 Reducedferredoxin | cytosol | 1.3.1.109 | (NOEMGP_09925 or NOEMGP_10620 or NOEMGP_10705) and NOEMGP_10625 | -
butanoyl-CoA:acetyl-CoA C-butanoyltransferase | Acetyl-CoA + Butyryl-CoA <-> CoA + 3-Oxohexanoyl-CoA | cytosol | 2.3.1.9, 2.3.1.16 | NOEMGP_10645 or NOEMGP_14215 or NOEMGP_15040 | -
(S)-Hydroxyhexanoyl-CoA:NAD+ oxidoreductase | NAD + (S)-Hydroxyhexanoyl-CoA <-> H+ + NADH + 3-Oxohexanoyl-CoA | cytosol | 1.1.1.35 | NOEMGP_10635 or NOEMGP_14205 or NOEMGP_15045 | -
pyruvate ferredoxin oxidoreductase | H+ + CO2 + Acetyl-CoA + 2 Reducedferredoxin <-> Pyruvate + CoA + 2 Oxidizedferredoxin | cytosol | 1.2.7.1, 1.2.7.2 | - | -
PDH2 | 2 H+ + Pyruvate + FMN + CoA -> CO2 + Acetyl-CoA + FMNH2 | cytosol | 1.2.7.1, 1.2.7.2 | - | -
2-oxobutanoate:ferredoxin 2-oxidoreductase (CoA-propionylating) | CoA + 2-Oxobutyrate + 2 Oxidizedferredoxin -> H+ + CO2 + Propionyl-CoA + 2 Reducedferredoxin | cytosol | 1.2.7.1, 1.2.7.2 | - | -
(S)-3-Hydroxyhexadecanoyl-CoA:NAD+ oxidoreductase | NAD + (S)-3-Hydroxyhexadecanoyl-CoA <-> H+ + NADH + 3-Oxopalmitoyl-CoA | cytosol | 1.1.1.35 | NOEMGP_10635 or NOEMGP_14205 or NOEMGP_15045 | -
(S)-3-Hydroxydodecanoyl-CoA:NAD+ oxidoreductase | NAD + (S)-3-Hydroxydodecanoyl-CoA <-> H+ + NADH + 3-Oxododecanoyl-CoA | cytosol | 1.1.1.35 | NOEMGP_10635 or NOEMGP_14205 or NOEMGP_15045 | -
(S)-Hydroxydecanoyl-CoA:NAD+ oxidoreductase | NAD + (S)-Hydroxydecanoyl-CoA <-> H+ + NADH + 3-Oxodecanoyl-CoA | cytosol | 1.1.1.35 | NOEMGP_10635 or NOEMGP_14205 or NOEMGP_15045 | -
(S)-Hydroxyoctanoyl-CoA:NAD+ oxidoreductase | NAD + (S)-Hydroxyoctanoyl-CoA <-> H+ + NADH + 3-Oxooctanoyl-CoA | cytosol | 1.1.1.35 | NOEMGP_10635 or NOEMGP_14205 or NOEMGP_15045 | -
3alpha,7alpha,24-trihydroxy-5beta-cholestanoyl-CoA:NAD+ oxidoreductase | NAD + 3alpha,7alpha,24-Trihydroxy-5beta-cholestanoyl-CoA <-> H+ + NADH + 3alpha,7alpha-Dihydroxy-5beta-24-oxocholestanoyl-CoA | cytosol | 1.1.1.35 | NOEMGP_10635 or NOEMGP_14205 or NOEMGP_15045 | -
3alpha,7alpha,12alpha,24-tetrahydroxy-5beta-cholestanoyl-CoA:NAD+ oxidoreductase | NAD + 3alpha,7alpha,12alpha,24-Tetrahydroxy-5beta-cholestanoyl-CoA <-> H+ + NADH + 3alpha,7alpha,12alpha-Trihydroxy-5beta-24-oxocholestanoyl-CoA | cytosol | 1.1.1.35 | NOEMGP_10635 or NOEMGP_14205 or NOEMGP_15045 | -
3alpha,7alpha,12alpha,24-tetrahydroxy-5beta-cholestanoyl-CoA:NAD+ oxidoreductase | NAD + (24R,25R)-3alpha,7alpha,12alpha,24-Tetrahydroxy-5beta-cholestan-26- oyl-CoA <-> H+ + NADH + 3alpha,7alpha,12alpha-Trihydroxy-5beta-24-oxocholestanoyl-CoA | cytosol | 1.1.1.35 | NOEMGP_10635 or NOEMGP_14205 or NOEMGP_15045 | -
(3S)-3-Hydroxyacyl-CoA:NAD+ oxidoreductase | NAD + (Hydroxymethylphenyl)succinyl-CoA <-> H+ + NADH + Benzoylsuccinyl-CoA | cytosol | 1.1.1.35 | NOEMGP_10635 or NOEMGP_14205 or NOEMGP_15045 | -
(S)-3-hydroxyacyl-CoA:NAD+ oxidoreductase | H+ + NADH + 3-Oxoadipyl-CoA -> NAD + (3S)-3-Hydroxyadipyl-CoA | cytosol | 1.1.1.35 | NOEMGP_10635 or NOEMGP_14205 or NOEMGP_15045 | -
(3S)-3-Hydroxyacyl-CoA:NAD+ oxidoreductase | NAD + (S)-3-Hydroxyacyl-CoA <-> H+ + NADH + 3-Oxoacyl-CoA | cytosol | 1.1.1.35 | NOEMGP_10635 or NOEMGP_14205 or NOEMGP_15045 | -
(S)-3-Hydroxytetradecanoyl-CoA:NAD+ oxidoreductase | H+ + NADH + 3-Oxotetradecanoyl-CoA -> NAD + (S)-3-Hydroxytetradecanoyl-CoA | cytosol | 1.1.1.35 | NOEMGP_10635 or NOEMGP_14205 or NOEMGP_15045 | -
rxn07680 | NAD + 3-Hydroxy-OPC8-CoA <-> H+ + NADH + 3-Oxo-OPC8-CoA | cytosol | 1.1.1.35 | NOEMGP_10635 or NOEMGP_14205 or NOEMGP_15045 | -
rxn07684 | NAD + 3-Hydroxy-OPC6-CoA <-> H+ + NADH + 3-Oxo-OPC6-CoA | cytosol | 1.1.1.35 | NOEMGP_10635 or NOEMGP_14205 or NOEMGP_15045 | -
rxn07688 | NAD + 3-Hydroxy-OPC4-CoA <-> H+ + NADH + 3-Oxo-OPC4-CoA | cytosol | 1.1.1.35 | NOEMGP_10635 or NOEMGP_14205 or NOEMGP_15045 | -
3-hydroxy-5-methylhex-4-enoyl-CoA:NAD+ oxidoreductase | NAD + 3-Hydroxy-5-methylhex-4-enoyl-CoA <-> H+ + NADH + 5-Methyl-3-oxo-4-hexenoyl-CoA | cytosol | 1.1.1.35 | NOEMGP_10635 or NOEMGP_14205 or NOEMGP_15045 | -
3-hydroxyacyl-CoA dehydrogenase (3-oxooctadecanoyl-CoA) | NAD + (S)-3-Hydroxyoctadecanoyl-CoA -> H+ + NADH + 3-Oxostearoyl-CoA | cytosol | 1.1.1.35 | NOEMGP_10635 or NOEMGP_14205 or NOEMGP_15045 | -
3-Hydroxy-2-methylpropanoate:NAD+ oxidoreductase | NAD + (2R)-3-hydroxy-2-methylpropanoate <-> H+ + NADH + (2S)-2-methyl-3-oxopropanoate | cytosol | 1.1.1.35 | NOEMGP_10635 or NOEMGP_14205 or NOEMGP_15045 | -

Genes: NOEMGP_10645, NOEMGP_14215, NOEMGP_15040, NOEMGP_10635, NOEMGP_14205, NOEMGP_15045, NOEMGP_10640, NOEMGP_10675, NOEMGP_14210, NOEMGP_15035, NOEMGP_09925, NOEMGP_10620, NOEMGP_10705, NOEMGP_10625

Subsystem: pyruvate fermentation to butanoate